AGORA2 Acinetobacter baumannii Naval 81: genome-scale metabolic model of Acinetobacter baumannii Naval 81 (version 2.01)
AGORA2 reconstructs the metabolism of human-associated microbes: drafts from KBase/ModelSEED refined with the DEMETER pipeline (Heinken et al. 2023, PMID 36658342).

The model has 1556 reactions, 1354 metabolites and 803 genes. Metabolites by compartment: cytosol 1066, extracellular space 144, periplasm 144.

Subsystems (reactions, genes):
- Transport, periplasmatic: 312, 0
- Glycerophospholipid metabolism: 182, 24
- Exchange/demand reaction: 158, 107
- Fatty acid synthesis: 124, 26
- Nucleotide interconversion: 53, 29
- Valine, leucine, and isoleucine metabolism: 36, 44
- Cell wall biosynthesis: 34, 17
- Lipopolysaccharide biosynthesis: 30, 11
- Arginine and proline metabolism: 26, 32
- Glycolysis/gluconeogenesis: 25, 33
- Folate metabolism: 24, 20
- Ubiquinone and other terpenoid-quinone biosynthesis: 23, 9
- Methionine and cysteine metabolism: 22, 25
- Glycine, serine, alanine, and threonine metabolism: 21, 25
- Citric acid cycle: 19, 22
- Reactions with no subsystem: 19, 7
- Pyruvate metabolism: 18, 24
- Peptide metabolism: 18, 6
- NAD metabolism: 18, 18
- Phenylalanine metabolism: 18, 25
- Histidine metabolism: 17, 21
- Pentose phosphate pathway: 16, 14
- Biotin metabolism: 15, 8
- Terpenoid backbone biosynthesis: 14, 8
- Glyoxylate and dicarboxylate metabolism: 14, 16
- Purine catabolism: 13, 13
- Vitamin B12 metabolism: 13, 7
- Thiamine metabolism: 13, 14
- Vitamin B2 metabolism: 13, 12
- Butanoate metabolism: 12, 23
- Purine synthesis: 12, 11
- Benzoate degradation: 11, 17
- Lysine metabolism: 11, 17
- Tryptophan metabolism: 11, 22
- CoA synthesis: 11, 8
- Vitamin B6 metabolism: 10, 10
- Glutamate metabolism: 10, 13
- Alanine and aspartate metabolism: 10, 19
- Tyrosine metabolism: 9, 15
- Pyrimidine synthesis: 9, 17
- Heme synthesis: 9, 8
- Propanoate metabolism: 8, 10
- Fatty acid oxidation: 8, 11
- Pyrimidine catabolism: 8, 5
- Glutathione metabolism: 7, 11
- Urea cycle: 7, 9
- Sulfur metabolism: 7, 11
- Aminosugar metabolism: 7, 8
- Drug metabolism: 6, 3
- Beta-alanine metabolism: 5, 8
- Ascorbate and aldarate metabolism: 5, 4
- Unassigned: 5, 5
- Pentose and glucuronate interconversions: 4, 7
- Naphthalene degradation: 4, 3
- Others: 4, 8
- Tetrahydrobiopterin metabolism: 3, 3
- Cholesterol metabolism: 3, 2
- Fructose and mannose metabolism: 3, 4
- Nucleotide salvage pathway: 3, 2
- Inositol phosphate metabolism: 3, 1
- Nitrogen metabolism: 3, 2
- ROS detoxification: 3, 8
- Polycyclic aromatic hydrocarbon degradation: 2, 2
- Nucleotide sugar metabolism: 2, 0
- Galactose metabolism: 2, 4
- tRNA Charging: 2, 2
- Carbon fixation pathways in prokaryotes: 1, 6
- Aminobenzoate degradation: 1, 1
- Phosphonate and phosphinate metabolism: 1, 1
- Miscellaneous: 1, 2
- Biosynthesis of siderophore group nonribosomal peptides: 1, 1
- Transport, extracellular: 1, 1
- Aminophosphonate metabolism: 1, 1
- Oxidative phosphorylation: 1, 1
- Starch and sucrose metabolism: 1, 1